AGORA2 Escherichia coli KTE77: Purine catabolism
Organism: Escherichia coli KTE77
17 reactions and 24 genes.

- 5-amino-1-(5-phospho-D-ribosyl)imidazole-4-carboxylate + H+ → 5-amino-1-(5-phospho-D-ribosyl)imidazole + CO2 in the cytosol. 5aizc decarboxylase (EC 4.1.1.21), encoded by (A1UQ_RS17350 and A1UQ_RS17345) or A1UQ_RS17350 or A1UQ_RS17345.
- 5-Hydroxyisourate + H2O ⇌ 5-Hydroxy-2-oxo-4-ureido-2,5-dihydro-1H-imidazole-5-carboxylate + H+ in the cytosol. 5-Hydroxyisourate amidohydrolase, encoded by WP_001564566.1 or A1UQ_RS14600.
- Adenosine + H2O + H+ → Inosine + Ammonium in the cytosol. Adenosine Deaminase (EC 3.5.4.4), encoded by A1UQ_RS11960 or WP_000567490.1.
- Inosine + phosphate ⇌ Hypoxanthine + alpha-D-Ribose 1-phosphate in the cytosol. Purine-Nucleoside Phosphorylase (Inosine) (EC 2.4.2.1, 2.4.2.15), encoded by A1UQ_RS20100 or A1UQ_RS07840 or (WP_000224877.1 or WP_000084573.1).
- Deoxyinosine + phosphate ⇌ 2-Deoxy-D-ribose 1-phosphate + Hypoxanthine in the cytosol. Purine-Nucleoside Phosphorylase (Deoxyinosine) (EC 2.4.2.1, 2.4.2.4), encoded by A1UQ_RS20100 or A1UQ_RS07840 or (WP_000084573.1 or WP_000224877.1).
- 2-deoxyadenosine + phosphate ⇌ 2-Deoxy-D-ribose 1-phosphate + Adenine in the cytosol. Purine-Nucleoside Phosphorylase (Deoxyadenosine) (EC 2.4.2.1), encoded by A1UQ_RS20100 or A1UQ_RS07840 or (WP_000224877.1 or WP_000084573.1).
- Deoxyguanosine + phosphate ⇌ 2-Deoxy-D-ribose 1-phosphate + Guanine in the cytosol. Purine-Nucleoside Phosphorylase (Deoxyguanosine) (EC 2.4.2.1, 2.4.2.4), encoded by A1UQ_RS20100 or A1UQ_RS07840 or (WP_000224877.1 or WP_000084573.1).
- Guanine + H2O + H+ → Ammonium + Xanthine in the cytosol. Guanine Deaminase (EC 3.5.4.3), encoded by (WP_001336279.1 or A1UQ_RS05485) or (WP_000567490.1 or A1UQ_RS11960).
- Diphosphate + Xanthosine 5-phosphate ⇌ 5-Phospho-alpha-D-ribose 1-diphosphate + Xanthine in the cytosol. Xanthine phosphoribosyltransferase, reversible (EC 2.4.2.22, 2.4.2.8), encoded by A1UQ_RS19420 or A1UQ_RS18765 or WP_001291990.1.
- H2O + NAD+ + Xanthine → H+ + NADH + Urate in the cytosol. Xanthine:NAD+ Oxidoreductase (EC 1.17.1.4), encoded by A1UQ_RS18425 or (A1UQ_RS05560 and A1UQ_RS05565 and A1UQ_RS05570).
- Guanosine + phosphate ⇌ Guanine + alpha-D-Ribose 1-phosphate in the cytosol. Purine-Nucleoside Phosphorylase (Guanosine) (EC 2.4.2.1, 2.4.2.15), encoded by A1UQ_RS20100 or A1UQ_RS07840 or (WP_000224877.1 or WP_000084573.1).
- Nebularine + phosphate ⇌ Purine + alpha-D-Ribose 1-phosphate in the cytosol. Purine nucleoside:orthophosphate ribosyltransferase, encoded by WP_000084573.1 or WP_000224877.1.
- Adenosine + H2O → Adenine + D-ribose in the cytosol. adenosine hydrolase (EC 3.2.2.8), encoded by A1UQ_RS19875 or A1UQ_RS08965.
- Allantoin + H2O → allantoate + H+ in the cytosol. allantoinase (EC 3.5.2.5), encoded by A1UQ_RS17395.
- H2O + IMP → Inosine + phosphate in the cytosol. 5-Nucleotidase (IMP) (EC 3.1.3.5, 3.1.3.99), encoded by A1UQ_RS17545.
- NAD+ + (-)-Ureidoglycolate → H+ + NADH + Oxalureate in the cytosol. ureidoglycolate dehydrogenase (EC 1.1.1.154), encoded by A1UQ_RS17370 or A1UQ_RS17370.
- NADP+ + (-)-Ureidoglycolate ⇌ H+ + NADPH + Oxalureate in the cytosol. (S)-urdglyc[c]:nad[c]P+ oxidoreductase (EC 1.1.1.154), encoded by A1UQ_RS17370 or A1UQ_RS17370.

Genes: A1UQ_RS17350, A1UQ_RS17345, WP_001564566.1, A1UQ_RS14600, A1UQ_RS11960, WP_000567490.1, A1UQ_RS19875, A1UQ_RS08965, A1UQ_RS17395, WP_001336279.1, A1UQ_RS05485, A1UQ_RS17545, WP_000084573.1, WP_000224877.1, A1UQ_RS20100, A1UQ_RS07840, A1UQ_RS17370, A1UQ_RS19420, A1UQ_RS18765, WP_001291990.1, A1UQ_RS18425, A1UQ_RS05560, A1UQ_RS05565, A1UQ_RS05570